Folate Metabolism in an organism or community that the file does not name
Subsystem of GCF_022693545.1 (pascalaldo/bigg_models_data), a genome-scale metabolic model of an organism or community that the file does not name. It holds 7 reactions and 6 genes.
The model file names no subsystems; reactions are grouped by the subsystem or pathway that their identifiers have in BiGG, VMH, KEGG or MetaCyc, so a group may be only a fragment of its pathway.

reaction | equation | compartment | EC | gene rule | PMID
Folate reductase | Folate + NADPH + H+ → 7,8-Dihydrofolate + NADP+ | cytosol | 1.5.1.3 | CLOINNGCF_022693545_06050 | -
5 formethyltetrahydrofolate cyclo ligase | 5-Formyltetrahydrofolate + ATP → ADP + 5,10-Methenyltetrahydrofolate + Phosphate | cytosol | 6.3.3.2 | CLOINNGCF_022693545_06775 | -
Methenyltetrahydrofolate cyclohydrolase | H2O + 5,10-Methenyltetrahydrofolate ⇌ 10-Formyltetrahydrofolate + H+ | cytosol | 1.5.1.15, 3.5.4.9 | CLOINNGCF_022693545_00460 or CLOINNGCF_022693545_11105 | -
Methylenetetrahydrofolate dehydrogenase (NADP) | 5,10-Methylenetetrahydrofolate + NADP+ ⇌ 5,10-Methenyltetrahydrofolate + NADPH | cytosol | 1.5.1.5 | CLOINNGCF_022693545_00460 | -
Formate-tetrahydrofolate ligase | ATP + Formate + 5,6,7,8-Tetrahydrofolate → 10-Formyltetrahydrofolate + ADP + Phosphate | cytosol | 6.3.4.3 | CLOINNGCF_022693545_00460 or CLOINNGCF_022693545_11105 | -
Glycolaldehyde dehydrogenase | Glycolaldehyde + H2O + NAD+ → Glycolate + 2 H+ + NADH | cytosol | 1.2.1.21 | CLOINNGCF_022693545_02745 | -
5 10 methylenetetrahydrofolatereductase  NADPH | 2 H+ + 5,10-Methylenetetrahydrofolate + NADPH → 5-Methyltetrahydrofolate + NADP+ | cytosol | 1.5.1.20 | CLOINNGCF_022693545_08115 | -

Genes: CLOINNGCF_022693545_06050, CLOINNGCF_022693545_06775, CLOINNGCF_022693545_00460, CLOINNGCF_022693545_11105, CLOINNGCF_022693545_02745, CLOINNGCF_022693545_08115